Path2Models BMID000000140415: Purine metabolism
Organism: Bifidobacterium animalis subsp. lactis (strain V9)
66 reactions and 45 genes.
The model assigns no subsystems; reactions are grouped by the KEGG pathway of their KEGG reaction, so a group may be only a fragment of its pathway. Arrows are two-way because the pipeline did not curate directions.

1. ATP:pyruvate 2-O-phosphotransferase (MNXR4545_i), EC 2.7.1.40
   pyruvate + ATP <-> H(+) + ADP + phosphoenolpyruvate  (intracellular)
   Genes: BalV_0947

2. GTP:pyruvate 2-O-phosphotransferase (MNXR59149_i), EC 2.7.1.40
   H(+) + pyruvate + GTP <-> H(+) + GDP(2-) + phosphoenolpyruvate  (intracellular)
   Genes: BalV_0947

3. 2'-Deoxyguanosine 5'-diphosphate:oxidized-thioredoxin 2'-oxidoreductase (MNXR55888_i), EC 1.17.4.1
   thioredoxin + GDP(2-) <-> thioredoxin disulfide + H2O + dGDP  (intracellular)
   Genes: BalV_0315 or BalV_0316

4. ATP:dGMP phosphotransferase (MNXR55214_i), EC 2.7.4.12, 2.7.4.8
   dGDP + ADP <-> ATP + dGMP(2-)  (intracellular)
   Genes: BalV_0605

5. 2'-Deoxyguanosine 5'-monophosphate phosphohydrolase (MNXR3881_i), EC 3.1.3.2, 3.1.3.31, 3.1.3.5, 3.1.3.6, 3.6.1.11
   H2O + dGMP(2-) <-> 2'-deoxyguanosine + phosphate  (intracellular)
   Genes: BalV_0445

6. ATP:deoxyguanosine 5'-phosphotransferase (MNXR1527_i), EC 2.7.1.113, 2.7.1.74
   H(+) + dGMP(2-) + ADP <-> ATP + 2'-deoxyguanosine  (intracellular)
   Genes: BalV_0445

7. 2'-Deoxyguanosine 5'-triphosphate diphosphohydrolase (MNXR3894_i), EC 3.5.4.25, 3.6.1.-, 3.6.1.19, 3.6.1.23, 3.6.1.55, 3.6.1.56
   H2O + dGTP(3-) <-> H(+) + diphosphate(3-) + dGMP(2-)  (intracellular)
   Genes: BalV_0280

8. 5-phosphoribosylamine:diphosphate phospho-alpha-D-ribosyltransferase (glutamate-amidating) (MNXR55597_i), EC 2.4.2.14
   H2O + L-glutamine zwitterion + 5-phosphoribosyl diphosphate <-> diphosphate(3-) + 5-phosphonato-D-ribosylaminium(1-) + L-glutamate  (intracellular)
   Genes: BalV_0574

9. Xanthosine-5'-phosphate:L-glutamine amido-ligase (AMP-forming) (MNXR32727_i), EC 6.3.4.1, 6.3.5.2
   H2O + 5'-xanthylate(2-) + ATP + L-glutamine zwitterion <-> 2 H(+) + diphosphate(3-) + GMP(3-) + AMP + L-glutamate  (intracellular)
   Genes: BalV_0935

10. 5'-Phosphoribosylformylglycinamide:L-glutamine amido-ligase (ADP-forming) (MNXR55855_i), EC 6.3.5.3
   H2O + ATP + L-glutamine zwitterion + N(2)-formyl-N(1)-(5-phospho-D-ribosyl)glycinamide(2-) <-> H(+) + 2-(Formamido)-N1-(5-prime-phosphoribosyl)acetamidine + ADP + L-glutamate + phosphate  (intracellular)
   Genes: BalV_0588

11. 2-(Formamido)-N1-(5-phosphoribosyl)acetamidine cyclo-ligase (ADP-forming) (MNXR55853_i), EC 6.3.3.1
   H(+) + ATP + 2-(Formamido)-N1-(5-prime-phosphoribosyl)acetamidine <-> H(+) + 5-amino-1-(5-phosphonato-D-ribosyl)imidazol-3-ium + ADP + phosphate  (intracellular)
   Genes: BalV_0573

12. 5-amino-1-(5-phospho-D-ribosyl)imidazole:carbon-dioxide ligase (ADP-forming) (MNXR590_i), EC 6.3.4.18
   2 H(+) + 5-carboxylatoamino-1-(5-O-phosphonato-D-ribosyl)imidazole(3-) + ADP + phosphate <-> ATP + 5-amino-1-(5-phosphonato-D-ribosyl)imidazol-3-ium + bicarbonate  (intracellular)
   Genes: BalV_0568

13. Xanthosine-5'-phosphate:ammonia ligase (AMP-forming) (MNXR2788_i), EC 6.3.4.1, 6.3.5.2
   2 H(+) + diphosphate(3-) + GMP(3-) + AMP <-> NH4(+) + 5'-xanthylate(2-) + ATP  (intracellular)
   Genes: BalV_0935

14. Deoxyadenosine aminohydrolase (MNXR1403_i), EC 3.5.4.17, 3.5.4.4
   H(+) + H2O + 2'-deoxyadenosine <-> NH4(+) + 2'-deoxyinosine  (intracellular)
   Genes: BalV_0924

15. Adenosine aminohydrolase (MNXR466_i), EC 3.5.4.4
   H(+) + H2O + adenosine <-> NH4(+) + inosine  (intracellular)
   Genes: BalV_0924

16. Inosine 5'-monophosphate phosphohydrolase (MNXR3873_i), EC 3.1.3.1, 3.1.3.31, 3.1.3.5
   inosine + phosphate <-> IMP(2-) + H2O  (intracellular)
   Genes: BalV_0445

17. IMP:L-aspartate ligase (GDP-forming) (MNXR54990_i), EC 6.3.4.4
   H(+) + IMP(2-) + L-aspartate(1-) + GTP <-> 2 H(+) + GDP(2-) + N(6)-(1,2-dicarboxylatoethyl)-AMP(4-) + phosphate  (intracellular)
   Genes: BalV_0125

18. N6-(1,2-dicarboxyethyl)AMP AMP-lyase (fumarate-forming) (MNXR514_i), EC 4.3.2.2
   AMP + fumarate(2-) <-> N(6)-(1,2-dicarboxylatoethyl)-AMP(4-)  (intracellular)
   Genes: BalV_0621

19. ATP:GMP phosphotransferase (MNXR55568_i), EC 2.7.4.8
   H(+) + GMP(3-) + ATP <-> GDP(2-) + ADP  (intracellular)
   Genes: BalV_0605

20. polyribonucleotide:phosphate guanylyltransferase (MNXR59154_i), EC 2.7.7.8
   A 3'-phosphopolynucleotide + phosphate <-> GDP(2-) + A 3'-phosphopolynucleotide  (intracellular)
   Genes: BalV_0312

21. polyribonucleotide:phosphate adenylyltransferase (MNXR59152_i), EC 2.7.7.8
   A 3'-phosphopolynucleotide + phosphate <-> A 3'-phosphopolynucleotide + ADP  (intracellular)
   Genes: BalV_0312

22. ATP:polynucleotide adenylyltransferase (MNXR59150_i), EC 2.7.7.19, 2.7.7.48, 2.7.7.6
   ATP + A 3'-phosphopolynucleotide <-> diphosphate(3-) + A 3'-phosphopolynucleotide  (intracellular)
   Genes: BalV_0393 or BalV_0607 or BalV_1299 or BalV_1300

23. GTP:RNA guanylyltransferase (DNA-directed) (MNXR59156_i), EC 2.7.7.48, 2.7.7.6
   A 3'-phosphopolynucleotide + GTP <-> diphosphate(3-) + A 3'-phosphopolynucleotide  (intracellular)
   Genes: BalV_0393 or BalV_0607 or BalV_1299 or BalV_1300

24. Deoxyadenosine 5'-triphosphate:DNA deoxynucleotidyltransferase (DNA-directed) (MNXR14582_i), EC 2.7.7.7
   diphosphate(3-) + DNA <-> dATP + DNA  (intracellular)
   Genes: BalV_0002 or BalV_0206 or BalV_0218 or BalV_0731 or BalV_0944 or BalV_1190 or BalV_1239

25. 2'-Deoxyadenosine 5'-triphosphate:oxydized-thioredoxin 2'-oxidoreductase (MNXR4645_i), EC 1.17.4.2
   thioredoxin + ATP <-> thioredoxin disulfide + H2O + dATP  (intracellular)
   Genes: BalV_1273

26. dATP:pyruvate 2-O-phosphotransferase (MNXR59224_i), EC 2.7.1.40
   pyruvate + dATP <-> H(+) + dADP + phosphoenolpyruvate  (intracellular)
   Genes: BalV_0947

27. 2'-Deoxyadenosine 5'-diphosphate:oxidized-thioredoxin 2'-oxidoreductase (MNXR55886_i), EC 1.17.4.1
   thioredoxin + ADP <-> thioredoxin disulfide + H2O + dADP  (intracellular)
   Genes: BalV_0315 or BalV_0316

28. ATP:dAMP phosphotransferase (MNXR55198_i), EC 2.7.4.11, 2.7.4.3
   dADP + ADP <-> ATP + dAMP  (intracellular)
   Genes: BalV_0388

29. 2'-Deoxyadenosine 5'-monophosphate phosphohydrolase (MNXR3879_i), EC 3.1.3.5
   H2O + dAMP <-> 2'-deoxyadenosine + phosphate  (intracellular)
   Genes: BalV_0445

30. ATP:deoxyadenosine 5'-phosphotransferase (MNXR1405_i), EC 2.7.1.74, 2.7.1.76
   H(+) + dAMP + ADP <-> ATP + 2'-deoxyadenosine  (intracellular)
   Genes: BalV_0445

31. ATP:dADP phosphotransferase (MNXR55765_i), EC 2.7.4.6
   ATP + dADP <-> dATP + ADP  (intracellular)
   Genes: BalV_0947

32. 2'-Deoxyguanosine 5'-triphosphate:oxydized-thioredoxin 2'-oxidoreductase (MNXR4647_i), EC 1.17.4.2
   thioredoxin + GTP <-> thioredoxin disulfide + H2O + dGTP(3-)  (intracellular)
   Genes: BalV_1273

33. Deoxyguanosine 5'-triphosphate:DNA deoxynucleotidyltransferase (DNA-directed) (MNXR14583_i), EC 2.7.7.7
   diphosphate(3-) + DNA <-> dGTP(3-) + DNA  (intracellular)
   Genes: BalV_0002 or BalV_0206 or BalV_0218 or BalV_0731 or BalV_0944 or BalV_1190 or BalV_1239

34. dGTP:pyruvate 2-O-phosphotransferase (MNXR59293_i), EC 2.7.1.40
   pyruvate + dGTP(3-) <-> H(+) + dGDP + phosphoenolpyruvate  (intracellular)
   Genes: BalV_0947

35. ATP:dGDP phosphotransferase (MNXR55762_i), EC 2.7.4.6
   H(+) + ATP + dGDP <-> dGTP(3-) + ADP  (intracellular)
   Genes: BalV_0947

36. AMP:diphosphate phospho-D-ribosyltransferase (MNXR54984_i), EC 2.4.2.7, 2.4.2.8
   adenine + 5-phosphoribosyl diphosphate <-> diphosphate(3-) + AMP  (intracellular)
   Genes: BalV_0789

37. IMP:diphosphate phospho-D-ribosyltransferase (MNXR55640_i), EC 2.4.2.8
   hypoxanthine + 5-phosphoribosyl diphosphate <-> diphosphate(3-) + IMP(2-)  (intracellular)
   Genes: BalV_0476

38. IMP:NAD+ oxidoreductase (MNXR3100_i), EC 1.1.1.205
   H(+) + NADH(2-) + 5'-xanthylate(2-) <-> IMP(2-) + H2O + NAD(+)  (intracellular)
   Genes: BalV_0505 or BalV_0741

39. Inosine 5'-triphosphate pyrophosphohydrolase (MNXR3904_i), EC 3.6.1.-, 3.6.1.19, 3.6.1.8
   H2O + ITP(3-) <-> H(+) + diphosphate(3-) + IMP(2-)  (intracellular)
   Genes: BalV_0280

40. IMP 1,2-hydrolase (decyclizing) (MNXR3099_i), EC 2.1.2.3, 3.5.4.10
   IMP(2-) + H2O <-> 5-formamido-1-(5-phospho-D-ribosyl)imidazole-4-carboxamide(2-)  (intracellular)
   Genes: BalV_0785

41. 10-Formyltetrahydrofolate:5'-phosphoribosyl-5-amino-4-imidazolecarboxamide formyltransferase (MNXR588_i), EC 2.1.2.3
   10-formyltetrahydrofolate(2-) + 5-amino-1-(5-phospho-D-ribosyl)imidazole-4-carboxamide(2-) <-> 5-formamido-1-(5-phospho-D-ribosyl)imidazole-4-carboxamide(2-) + (6S)-5,6,7,8-tetrahydrofolate  (intracellular)
   Genes: BalV_0785 or BalV_0223 or BalV_0590

42. 5-formaminoimidazole-4-carboxamide-1-beta-D-ribofuranosyl 5'-monophosphate synthetase (MNXR589_i), EC 6.3.4.-
   ATP + 5-amino-1-(5-phospho-D-ribosyl)imidazole-4-carboxamide(2-) + formate <-> 5-formamido-1-(5-phospho-D-ribosyl)imidazole-4-carboxamide(2-) + ADP + phosphate  (intracellular)
   Genes: BalV_0785

43. 10-Formyltetrahydrofolate:5'-phosphoribosylglycinamide formyltransferase (MNXR2551_i), EC 2.1.2.2
   H(+) + N(2)-formyl-N(1)-(5-phospho-D-ribosyl)glycinamide(2-) + (6S)-5,6,7,8-tetrahydrofolate <-> 10-formyltetrahydrofolate(2-) + N(1)-(5-phospho-D-ribosyl)glycinamide(1-)  (intracellular)
   Genes: BalV_0590 or BalV_0223 or BalV_0785

44. 5-Phospho-D-ribosylamine:glycine ligase (ADP-forming) (MNXR4421_i), EC 6.3.4.13
   H(+) + N(1)-(5-phospho-D-ribosyl)glycinamide(1-) + ADP + phosphate <-> glycine + ATP + 5-phosphonato-D-ribosylaminium(1-)  (intracellular)
   Genes: BalV_0572

45. 5'-Inosinate phosphoribohydrolase (MNXR56494_i), EC 3.2.2.12
   hypoxanthine + D-ribose 5-phosphate <-> IMP(2-) + H2O  (intracellular)
   Genes: BalV_0476

46. XMP:pyrophosphate phosphoribosyltransferase (MNXR56050_i), EC 2.4.2.22, 2.4.2.8
   9H-xanthine + 5-phosphoribosyl diphosphate <-> diphosphate(3-) + 5'-xanthylate(2-)  (intracellular)
   Genes: BalV_0476 or BalV_0911

47. GMP:diphosphate 5-phospho-alpha-D-ribosyltransferase (MNXR55611_i), EC 2.4.2.22, 2.4.2.7, 2.4.2.8
   guanine + 5-phosphoribosyl diphosphate <-> diphosphate(3-) + GMP(3-)  (intracellular)
   Genes: BalV_0476 or BalV_0911 or BalV_0789

48. Guanosine 5'-monophosphate phosphohydrolase (MNXR3882_i), EC 3.1.3.1, 3.1.3.2, 3.1.3.25, 3.1.3.31, 3.1.3.5, 3.1.3.6, 3.6.1.11
   guanosine + phosphate <-> GMP(3-) + H2O  (intracellular)
   Genes: BalV_0445

49. GTP diphosphohydrolase (diphosphate-forming) (MNXR3897_i), EC 3.5.4.25, 3.6.1.19, 3.6.1.55, 3.6.1.8, 3.6.1.9
   H2O + GTP <-> H(+) + diphosphate(3-) + GMP(3-)  (intracellular)
   Genes: BalV_0280

50. XTP pyrophosphohydrolase (MNXR3896_i), EC 3.6.1.-, 3.6.1.19
   H(+) + diphosphate(3-) + 5'-xanthylate(2-) <-> XTP(3-) + H2O  (intracellular)
   Genes: BalV_0280

51. 2'-Deoxyinosine-5'-triphosphate pyrophosphohydrolase (MNXR55792_i), EC 3.6.1.-, 3.6.1.19
   dITP + H2O <-> H(+) + diphosphate(3-) + dIMP  (intracellular)
   Genes: BalV_0280

52. 1-(5'-Phosphoribosyl)-5-amino-4-imidazolecarboxamide:pyrophosphate phosphoribosyltransferase (MNXR54985_i), EC 2.4.2.7
   5-phosphoribosyl diphosphate + 5-amino-4-imidazolecarboxyamide <-> diphosphate(3-) + 5-amino-1-(5-phospho-D-ribosyl)imidazole-4-carboxamide(2-)  (intracellular)
   Genes: BalV_0789

53. 1-(5'-Phosphoribosyl)-5-amino-4-(N-succinocarboxamide)-imidazole AMP-lyase (MNXR515_i), EC 4.3.2.2
   (2S)-2-[5-amino-1-(5-O-phosphonato-beta-D-ribosyl)imidazole-4-carboxamido]succinate <-> 5-amino-1-(5-phospho-D-ribosyl)imidazole-4-carboxamide(2-) + fumarate(2-)  (intracellular)
   Genes: BalV_0621

54. Xanthosine 5'-phosphate phosphohydrolase (MNXR3872_i), EC 3.1.3.5
   H2O + 5'-xanthylate(2-) <-> xanthosine + phosphate  (intracellular)
   Genes: BalV_0445

55. ATP:GDP phosphotransferase (MNXR55757_i), EC 2.7.4.6, 2.7.4.8
   H(+) + GTP + ADP <-> ATP + GDP(2-)  (intracellular)
   Genes: BalV_0947

56. ATP:D-ribose-5-phosphate diphosphotransferase (MNXR55861_i), EC 2.7.6.1
   H(+) + AMP + 5-phosphoribosyl diphosphate <-> ATP + D-ribose 5-phosphate  (intracellular)
   Genes: BalV_0719 or BalV_1453

57. D-Ribose 1,5-phosphomutase (MNXR55844_i), EC 5.4.2.2, 5.4.2.7
   alpha-D-ribose 1-phosphate(2-) <-> D-ribose 5-phosphate  (intracellular)
   Genes: BalV_0408

58. ADP-ribose ribophosphohydrolase (MNXR54983_i), EC 3.6.1.-, 3.6.1.13, 3.6.1.21, 3.6.1.53
   H2O + ADP-D-ribose <-> 2 H(+) + AMP + D-ribose 5-phosphate  (intracellular)
   Genes: BalV_0946

59. 1-(5-Phosphoribosyl)-5-amino-4-carboxyimidazole:L-aspartate ligase (ADP-forming) (MNXR4425_i), EC 6.3.2.6
   H(+) + (2S)-2-[5-amino-1-(5-O-phosphonato-beta-D-ribosyl)imidazole-4-carboxamido]succinate + ADP + phosphate <-> ATP + L-aspartate(1-) + 5-amino-1-(5-phosphonato-D-ribosyl)imidazole-4-carboxylate  (intracellular)
   Genes: BalV_0589

60. 5-carboxyamino-1-(5-phospho-D-ribosyl)imidazole carboxymutase (MNXR591_i), EC 5.4.99.18
   5-amino-1-(5-phosphonato-D-ribosyl)imidazole-4-carboxylate <-> 5-carboxylatoamino-1-(5-O-phosphonato-D-ribosyl)imidazole(3-)  (intracellular)
   Genes: BalV_0567

61. ATP:AMP phosphotransferase (MNXR479_i), EC 2.7.4.3
   AMP + ATP <-> 2 ADP  (intracellular)
   Genes: BalV_0388

62. guanosine 3'-diphosphate 5'-triphosphate 5'-phosphohydrolase (MNXR55609_i), EC 3.6.1.11, 3.6.1.40
   2 H(+) + guanosine 3',5'-bis(diphosphate) + phosphate <-> H(+) + guanosine 3'-diphosphate 5'-triphosphate + H2O  (intracellular)
   Genes: BalV_0976

63. ATP:GTP 3'-diphosphotransferase (MNXR55610_i), EC 2.7.6.5
   H(+) + AMP + guanosine 3'-diphosphate 5'-triphosphate <-> ATP + GTP  (intracellular)
   Genes: BalV_1051

64. ATP:ADP phosphatransferase (MNXR883_i), EC 2.4.2.12, 2.7.4.6, 3.6.4.10
   ATP + ADP <-> ATP + ADP  (intracellular)
   Genes: BalV_0947

65. ATP:adenosine 5'-phosphotransferase (MNXR486_i), EC 2.7.1.20, 2.7.1.74
   H(+) + AMP + ADP <-> adenosine + ATP  (intracellular)
   Genes: BalV_0445

66. Adenosine 5'-monophosphate phosphohydrolase (MNXR3880_i), EC 3.1.3.1, 3.1.3.2, 3.1.3.31, 3.1.3.5, 3.1.3.6, 3.6.1.11, 3.6.1.5, 3.6.1.9
   adenosine + phosphate <-> AMP + H2O  (intracellular)
   Genes: BalV_0445

Genes: BalV_0947, BalV_0719, BalV_1453, BalV_0408, BalV_0315, BalV_0316, BalV_0574, BalV_0572, BalV_0590, BalV_0223, BalV_0785, BalV_0573, BalV_0621, BalV_0589, BalV_0312, BalV_0393, BalV_0607, BalV_1299, BalV_1300, BalV_1273, BalV_0002, BalV_0206, BalV_0218, BalV_0731, BalV_0944, BalV_1190, BalV_1239, BalV_0388, BalV_0125, BalV_0445, BalV_0789, BalV_0924, BalV_0505, BalV_0741, BalV_0935, BalV_0476, BalV_0911, BalV_0605, BalV_0976, BalV_1051, BalV_0588, BalV_0280, BalV_0946, BalV_0568, BalV_0567